# Gluconeogenesis from L-Malic Acid (SMP0399598)

Organism: Morganella morganii subsp. morganii KT
Category: Metabolite Pathway / Metabolic
Propagated by homology from SMP0000839

## Summary
Gluconeogenesis from L-malic acid starts from the introduction of L-malic acid into cytoplasm either through a C4 dicarboxylate / orotate:H+ symporter or a dicarboxylate transporter (succinic acid antiporter). L-malic acid is then metabolized through 3 possible ways: NAD driven malate dehydrogenase resulting in oxalacetic acid, NADP driven malate dehydrogenase B resulting pyruvic acid or malate dehydrogenase, NAD-requiring resulting in pyruvic acid. Oxalacetic acid is processed by phosphoenolpyruvate carboxykinase (ATP driven) while pyruvic acid is processed by phosphoenolpyruvate synthetase resulting in phosphoenolpyruvic acid. This compound is dehydrated by enolase resulting in an 2-phosphoglyceric acid which is then isomerized by 2,3-bisphosphoglycerate-independent phosphoglycerate mutase resulting in a 3-phosphoglyceric acid which is phosphorylated by an ATP driven phosphoglycerate kinase resulting in a glyceric acid 1,3-biphosphate. This compound undergoes an NADH driven glyceraldehyde 3-phosphate dehydrogenase reaction resulting in a D-Glyceraldehyde 3-phosphate which is first isomerized into dihydroxyacetone phosphate through an triosephosphate isomerase. D-glyceraldehyde 3-phosphate and Dihydroxyacetone phosphate react through a fructose biphosphate aldolase protein complex resulting in a fructose 1,6-biphosphate. Fructose 1,6-biphosphateis is metabolized by a fructose-1,6-bisphosphatase resulting in a Beta-D-fructofuranose 6-phosphate which is then isomerized into a Beta-D-glucose 6-phosphate through a glucose-6-phosphate isomerase.